Pathway: Propanoate metabolism - Sphingobium sp. AntQ-1
KEGG pathway spag00640
Organism: Sphingobium sp. AntQ-1 (Prokaryotes > Bacteria > Alphaproteobacteria > Sphingobium)
The steps and any description are KEGG's general ones. This genome's genes are matched to them by orthology.
Only part of this genome's gene assignments is listed here.
Class: Metabolism > Carbohydrate metabolism

Propanoyl-CoA metabolism, propanoyl-CoA => succinyl-CoA (module M00741, partly present):
1) Propanoyl-CoA => (S)-Methylmalonyl-CoA. ATP + Propanoyl-CoA + HCO3- <=> ADP + Orthophosphate + (S)-Methylmalonyl-CoA (R01859, EC 6.4.1.3). Catalysed by propionyl-CoA carboxylase alpha subunit: accA1_1 (sphantq_03343); propionyl-CoA carboxylase beta subunit: pccB (sphantq_03339).
2) (S)-Methylmalonyl-CoA <=> (R)-Methylmalonyl-CoA. Reaction R02765.
3) (R)-Methylmalonyl-CoA <=> Succinyl-CoA (R00833, EC 5.4.99.2). Catalysed by methylmalonyl-CoA mutase: mcm (sphantq_03341).

Further reactions:
Propenoyl-CoA <=> 3-Hydroxypropionyl-CoA. 3-Hydroxypropionyl-CoA <=> Propenoyl-CoA + H2O (R03045, EC 4.2.1.17). Catalysed by enoyl-CoA hydratase: echA8_2 (sphantq_03031); 3-hydroxyacyl-CoA dehydrogenase / enoyl-CoA hydratase / 3-hydroxybutyryl-CoA epimerase: fadJ_1 (sphantq_03024), fadJ_2 (sphantq_03838).
3-Oxopropanoate => Acetyl-CoA. 3-Oxopropanoate + CoA + NAD+ <=> Acetyl-CoA + CO2 + NADH + H+ (R00705, EC 1.2.1.18, 1.2.1.27). Catalysed by malonate-semialdehyde dehydrogenase (acetylating) / methylmalonate-semialdehyde dehydrogenase: bauC (sphantq_04118).
3-Oxopropanoate => Acetyl-CoA. 3-Oxopropanoate + CoA + NADP+ <=> Acetyl-CoA + CO2 + NADPH + H+ (R00706, EC 1.2.1.18). Catalysed by malonate-semialdehyde dehydrogenase (acetylating) / methylmalonate-semialdehyde dehydrogenase: bauC.
(Z)-But-2-ene-1,2,3-tricarboxylate <=> (2S,3R)-3-Hydroxybutane-1,2,3-tricarboxylate. (2S,3R)-3-Hydroxybutane-1,2,3-tricarboxylate <=> (Z)-But-2-ene-1,2,3-tricarboxylate + H2O (R04425, EC 4.2.1.99). Catalysed by aconitate hydratase 2 / 2-methylisocitrate dehydratase: acnB (sphantq_00825); aconitate hydratase A / 2-methylisocitrate dehydratase: acnA (sphantq_00824).
Propanoyl-CoA <=> Propionyladenylate. Propionyladenylate + CoA <=> AMP + Propanoyl-CoA (R00926, EC 6.2.1.1). Catalysed by acetyl-CoA synthetase: acsA (sphantq_01645).
Propionyladenylate <=> Propanoate. ATP + Propanoate <=> Diphosphate + Propionyladenylate (R01354, EC 6.2.1.1). Catalysed by acetyl-CoA synthetase: acsA.
Propanoate <=> Propanoyl-CoA. ATP + Propanoate + CoA <=> ADP + Orthophosphate + Propanoyl-CoA (R00920, EC 6.2.1.13). Catalysed by acetate---CoA ligase (ADP-forming): FCS1_1 (sphantq_03984), FCS1_2 (sphantq_04481).
Propanoyl phosphate <=> Propanoyl-CoA. Propanoyl-CoA + Orthophosphate <=> Propanoyl phosphate + CoA (R00921, EC 2.3.1.8). Catalysed by phosphate acetyltransferase: sphantq_00577.
Thiamin diphosphate + 2-Oxobutanoate => 2-(alpha-Hydroxypropyl)thiamine diphosphate. 2-Oxobutanoate + Thiamin diphosphate <=> 2-(alpha-Hydroxypropyl)thiamine diphosphate + CO2 (R10996, EC 1.2.4.4). Catalysed by 2-oxoisovalerate dehydrogenase E1 component subunit alpha: bkdA1 (sphantq_03412); 2-oxoisovalerate dehydrogenase E1 component subunit beta: bkdA2 (sphantq_03413).
2-(alpha-Hydroxypropyl)thiamine diphosphate + Enzyme N6-(lipoyl)lysine <=> Enzyme N6-(S-propyldihydrolipoyl)lysine + Thiamin diphosphate (R10997, EC 1.2.4.4). Catalysed by 2-oxoisovalerate dehydrogenase E1 component subunit alpha: bkdA1; 2-oxoisovalerate dehydrogenase E1 component subunit beta: bkdA2.
Enzyme N6-(dihydrolipoyl)lysine => Enzyme N6-(lipoyl)lysine. Enzyme N6-(dihydrolipoyl)lysine + NAD+ <=> Enzyme N6-(lipoyl)lysine + NADH + H+ (R07618, EC 1.8.1.4). Catalysed by dihydrolipoyl dehydrogenase: lpd3 (sphantq_02647), lpd (sphantq_03640).
Propanoate <=> Propanoyl phosphate. ATP + Propanoate <=> ADP + Propanoyl phosphate (R01353, EC 2.7.2.1). Catalysed by acetate kinase: ackA_1 (sphantq_00578), ackA_2 (sphantq_04207).
Acetyl-CoA => Malonyl-CoA. ATP + Acetyl-CoA + HCO3- <=> ADP + Orthophosphate + Malonyl-CoA (R00742, EC 6.4.1.2). Catalysed by acetyl-CoA carboxylase, biotin carboxylase subunit: accC_1 (sphantq_02653), accC_2 (sphantq_03293); acetyl-CoA carboxylase carboxyl transferase subunit beta: accD (sphantq_00190); acetyl-CoA carboxylase biotin carboxyl carrier protein: accB_2 (sphantq_03271), accB_3 (sphantq_03292).
(S)-Methylmalonate semialdehyde => Propanoyl-CoA. (S)-Methylmalonate semialdehyde + CoA + NAD+ <=> Propanoyl-CoA + CO2 + NADH + H+ (R00935, EC 1.2.1.27). Catalysed by malonate-semialdehyde dehydrogenase (acetylating) / methylmalonate-semialdehyde dehydrogenase: bauC.
Succinate <=> Succinyl-CoA. ATP + Succinate + CoA <=> ADP + Orthophosphate + Succinyl-CoA (R00405, EC 6.2.1.5). Catalysed by succinyl-CoA synthetase alpha subunit: sucD (sphantq_02644); succinyl-CoA synthetase beta subunit: sucC (sphantq_00953).
